Galactose metabolism in Megasphaera elsdenii
Subsystem of Megasphaera_elsdenii (ChildrenGutMicrobialGEMs), a genome-scale metabolic model of Megasphaera elsdenii. It holds 4 reactions.

1. UTP:alpha-D-hexose-1-phosphate uridylyltransferase (rxn00355), EC 2.7.7.10
   D-Galactose 1-phosphate + UTP <-> PPi + UDP-galactose  (cyrosol)

2. UDP-D-galactopyranose furanomutase (rxn00358), EC 5.4.99.9
   UDP-galactose <-> UDP-D-galacto-1,4-furanose  (cyrosol)

3. UDPglucose 4-epimerase (rxn00214), EC 5.1.3.2
   UDP-glucose <-> UDP-galactose  (cyrosol)

4. ATP:D-tagatose-6-phosphate 1-phosphotransferase (rxn02314), EC 2.7.1.11
   ATP + D-Tagatose 6-phosphate <-> ADP + D-Tagatose 1,6-biphosphate  (cyrosol)